Pathway: Exopolysaccharide biosynthesis - Yersinia pseudotuberculosis IP 32953 (serotype 1)
KEGG pathway ypo00543
Organism: Yersinia pseudotuberculosis IP 32953 (serotype 1) (Prokaryotes > Bacteria > Enterobacteria > Yersinia)
Projected from a reference pathway through KEGG orthologs, so not all of it need apply to this organism.
Class: Metabolism > Glycan biosynthesis and metabolism

Extracellular polysaccharides or exopolysaccharides (EPS) are diverse macromolecules synthesized by microorganisms and secreted into the surrounding environment. Major parts of biofilms for bacterial communities are formed by exopolysaccharides, such as colonic acid, alginate, Psl polysaccharide, poly-N-acetyl-glucosamine and vibrio polysaccharide. Other examples of EPSs include amylovoran and stewartan in plant-pathogenic bacteria, as well as industrially used xanthan.

Genes
- wecA (BZ17_2421): undecaprenyl-phosphate alpha-N-acetylglucosaminyl 1-phosphatetransferase [K02851; EC 2.7.8.33, 2.7.8.35]
- BZ17_2410: glycosyltransferase, WecB/TagA/CpsF family protein [K02852; EC 2.4.1.180]
- BZ17_2412: 4-alpha-L-fucosyltransferase glycosyl transferase group 56 family protein [K12582; EC 2.4.1.325]
- pgaC (BZ17_520): poly-beta-1,6 N-acetyl-D-glucosamine synthase [K11936; EC 2.4.1.-]
- pgaD (BZ17_519): poly-beta-1,6-N-acetyl-D-glucosamine biosynthesis protein PgaD [K11937]
- cysE (BZ17_2530): serine O-acetyltransferase [K00640; EC 2.3.1.30]
